One subsystem of 749219.3 (emmamglass/Bacterial_Pathogens_GENRE_Database), a genome-scale metabolic model of Moraxella catarrhalis RH4: 26 reactions and 30 genes.
The model file names no subsystems; reactions are grouped by the subsystem or pathway that their identifiers have in BiGG, VMH, KEGG or MetaCyc, so a group may be only a fragment of its pathway.
Gene identifiers with a prefix, such as xba:C7S18_23995, appear to be sequence matches in KEGG and can belong to other species.

- Co2+ + Hydrogenobyrinate diamide + H2O + ATP <=> Cob(II)yrinate diamide + ADP + Phosphate + 5 H+ in the cytosol. Hydrogenobyrinic-Acid-A,C-Diamide:Cobalt Cobalt-Ligase (Adp-Forming) (EC 6.6.1.2), encoded by xba:C7S18_23995.
- Mg + Protoporphyrin + H2O + ATP <=> Mg-protoporphyrin IX + ADP + Phosphate + 3 H+ in the cytosol. Magnesium-protoporphyrin IX chelatase (EC 6.6.1.1), encoded by tid:Thein_1998.
- Fe2+ + Protoporphyrin <=> Heme + 2 H+ in the cytosol. FCLT (EC 4.99.1.1), encoded by mct:MCR_0325.
- Cobalt-precorrin 5B + S-Adenosyl-L-methionine <=> Cobalt-precorrin 6 + S-Adenosyl-homocysteine + H+ in the cytosol. S-Adenosyl-L-Methionine:Cobalt-Precorrin-5B (C1)-Methyltransferase (EC 2.1.1.195), encoded by fpr:FP2_02770 or fpra:CG447_11805 or fpa:FPR_29210 or pth:PTH_0951.
- S-Adenosyl-L-methionine + Cobalt-precorrin 6B <=> Cobalt-precorrin 7 + S-Adenosyl-homocysteine + H+ in the cytosol. rxn07588 (EC 2.1.1.-, 2.1.1.132), encoded by ceo:ETSB_0608.
- 2 S-Adenosyl-L-methionine + UroporphyrinogenIII <=> 2 S-Adenosyl-homocysteine + H+ + Precorrin 2 in the cytosol. Uroporphyrinogen Methyltransferase (EC 2.1.1.107), encoded by mct:MCR_1132.
- Precorrin 2 + NAD <=> NADH + 2 H+ + Sirohydrochlorin in the cytosol. S-Adenosyl-L-methionine:uroporphyrin-III C-methyltransferase (EC 1.3.1.76), encoded by mct:MCR_1132.
- Sirohydrochlorin + Co2+ <=> Cobalt-precorrin 2 + 2 H+ in the cytosol. Anaerobic Cobalt Chelatase (EC 4.99.1.3), encoded by kal:KALB_1452.
- Sirohydrochlorin + Fe2+ <=> Siroheme + 2 H+ in the cytosol. Sirohydrochlorin Ferrochelatase (EC 4.99.1.4), encoded by mct:MCR_1132.
- Cobinamide + ATP <=> Triphosphate + Adenosyl cobinamide in the cytosol. ATP:cobinamide Cobeta-adenosyltransferase (EC 2.5.1.17), encoded by mgm:Mmc1_0537.
- Cob(I)yrinate diamide + ATP <=> Adenosyl cobyrinate diamide + Triphosphate in the cytosol. ATP:cob(I)yrinic acid-a,c-diamide Cobeta-adenosyltransferase (EC 2.5.1.17), encoded by mgm:Mmc1_0537.
- Cbl + ATP <=> Calomide + Triphosphate in the cytosol. Atp:Cob(I)Alamin Co-Beta-Adenosyltransferase (EC 2.5.1.17), encoded by mgm:Mmc1_0537.
- O2 + 4 H+ + 4 Fe2+ <=> 4 fe3 + 2 H2O in the cytosol. Ferroxidase, Iron Ii:Oxygen Oxidoreductase (EC 1.16.3.1), encoded by mct:MCR_1039 or mct:MCR_1038.
- Mg-Protoporphyrin IX 13-monomethyl ester + H2O + A <=> 13(1)-Hydroxy-Mg-protoporphyrin IX 13-monomethyl ester + AH2 in the cytosol. rxn11665, encoded by mxa:MXAN_4597 or ccb:Clocel_2280 or cyj:Cyan7822_3999.
- 13(1)-Hydroxy-Mg-protoporphyrin IX 13-monomethyl ester + A <=> 13(1)-Oxo-Mg-protoporphyrin IX 13-monomethyl ester + AH2 in the cytosol. rxn11666, encoded by mxa:MXAN_4597 or ccb:Clocel_2280 or cyj:Cyan7822_3999.
- 13(1)-Oxo-Mg-protoporphyrin IX 13-monomethyl ester + A <=> Divinylprotochlorophyllide + AH2 in the cytosol. rxn11667, encoded by mxa:MXAN_4597 or ccb:Clocel_2280 or cyj:Cyan7822_3999.
- UroporphyrinogenI + 4 H+ => CoproporphyrinogenI + 4 CO2 in the cytosol. RXN-10642 (EC 4.1.1.37), encoded by mct:MCR_1219.
- Hydroxymethylbilane <=> UroporphyrinogenIII + H2O in the cytosol. Hydroxymethylbilane hydro-lyase(cyclizing) (EC 4.2.1.75), encoded by mct:MCR_0019.
- 4 H+ + UroporphyrinogenIII => 4 CO2 + CoproporphyrinogenIII in the cytosol. Uroporphyrinogen Iii Decarboxylase (EC 4.1.1.37), encoded by mct:MCR_1219.
- CoproporphyrinogenIII + 2 S-Adenosyl-L-methionine <=> 2 L-Methionine + ProtoporphyrinogenIX + 2 5'-Deoxyadenosine + 2 CO2 in the cytosol. Coproporphyrinogen-Iii:S-Adenosyl-L-Methionine Oxidoreductase(Decarboxylating) (EC 1.3.98.3, 1.3.99.22), encoded by sti:Sthe_2394 or mct:MCR_1605.
- O2 + 2 H+ + CoproporphyrinogenIII => 2 H2O + 2 CO2 + ProtoporphyrinogenIX in the cytosol. Coproporphyrinogen Iii Oxidase (EC 1.3.3.3), encoded by mct:MCR_1415.
- L-Glutamyl-tRNA-Glu + NADPH + H+ <=> L-Glutamate1-semialdehyde + tRNA-Glu + NADP in the cytosol. L-Glutamate-Semialdehyde: Nadp+ Oxidoreductase(L-Glutamyl-Trna(Glu)-Forming) (EC 1.2.1.70), encoded by mct:MCR_0188.
- L-Glutamate1-semialdehyde <=> 5-Aminolevulinate in the cytosol. (S)-4-Amino-5-oxopentanoate 4,5-aminomutase (EC 5.4.3.8), encoded by nah:F5544_08375 or mct:MCR_0212 or ami:Amir_3134 or mshg:MSG_04342.
- 2 5-Aminolevulinate => 2 H2O + H+ + Porphobilinogen in the cytosol. 5-Aminolevulinate hydro-lyase(adding 5-aminolevulinate and (EC 4.2.1.24), encoded by mct:MCR_0456.
- 4 Porphobilinogen + H2O => 4 NH3 + Hydroxymethylbilane in the cytosol. (4-[2-carboxyethyl]-3-[carboxymethyl]pyrrol-2-yl)methyltransferase (hydrolysing) (EC 2.5.1.61, 4.3.1.8), encoded by mct:MCR_0018.
- ATP + L-Glutamate + tRNA-Glu <=> PPi + AMP + H+ + L-Glutamyl-tRNA-Glu in the cytosol. Glutamate--Trna Ligase (EC 6.1.1.17, 6.1.1.24), encoded by mct:MCR_1779 or dde:Dde_2648.

Genes: mct:MCR_0019, xba:C7S18_23995, sti:Sthe_2394, mct:MCR_1605, kal:KALB_1452, mct:MCR_1415, mct:MCR_0188, tid:Thein_1998, mct:MCR_0325, fpr:FP2_02770, fpra:CG447_11805, fpa:FPR_29210, pth:PTH_0951, mct:MCR_1779, dde:Dde_2648, nah:F5544_08375, mct:MCR_0212, ami:Amir_3134, mshg:MSG_04342, mgm:Mmc1_0537, mct:MCR_1039, mct:MCR_1038, mxa:MXAN_4597, ccb:Clocel_2280, cyj:Cyan7822_3999, mct:MCR_1219, ceo:ETSB_0608, mct:MCR_1132, mct:MCR_0018, mct:MCR_0456

Subsystem: Porphyrin and chlorophyll metabolism